Transport, Inner Membrane in an organism or community that the file does not name (part 1 of 2)
Subsystem of 939 (emmaatlls/git_repository_emma), a genome-scale metabolic model of an organism or community that the file does not name. It holds 209 reactions and 185 genes.
The model file names no subsystems; reactions are grouped by the subsystem or pathway that their identifiers have in BiGG, VMH, KEGG or MetaCyc, so a group may be only a fragment of its pathway.

1. 1,2 diacylglycerol transport via flipping (periplasm to cytoplasm, n-C12:0) (12DGR120tipp)
   1,2-Diacyl-sn-glycerol (didodecanoyl, n-C12:0) [periplasm] → 1,2-Diacyl-sn-glycerol (didodecanoyl, n-C12:0) [cytosol]
   MetaNetX MNXR94675

2. 1,2 diacylglycerol transport via flipping (periplasm to cytoplasm, n-C14:0) (12DGR140tipp)
   1,2-Diacyl-sn-glycerol (ditetradecanoyl, n-C14:0) [periplasm] → 1,2-Diacyl-sn-glycerol (ditetradecanoyl, n-C14:0) [cytosol]
   MetaNetX MNXR94676

3. 1,2 diacylglycerol transport via flipping (periplasm to cytoplasm, n-C14:1) (12DGR141tipp)
   1,2-Diacyl-sn-glycerol (ditetradec-7-enoyl, n-C14:1) [periplasm] → 1,2-Diacyl-sn-glycerol (ditetradec-7-enoyl, n-C14:1) [cytosol]
   MetaNetX MNXR94677

4. 1,2 diacylglycerol transport via flipping (periplasm to cytoplasm, n-C16:0) (12DGR160tipp)
   1,2-Diacyl-sn-glycerol (dihexadecanoyl, n-C16:0) [periplasm] → 1,2-Diacyl-sn-glycerol (dihexadecanoyl, n-C16:0) [cytosol]
   MetaNetX MNXR94678

5. 1,2 diacylglycerol transport via flipping (periplasm to cytoplasm, n-C16:1) (12DGR161tipp)
   1,2-Diacyl-sn-glycerol (dihexadec-9-enoyl, n-C16:1) [periplasm] → 1,2-Diacyl-sn-glycerol (dihexadec-9-enoyl, n-C16:1) [cytosol]
   MetaNetX MNXR94679

6. 1,2 diacylglycerol transport via flipping (periplasm to cytoplasm, n-C18:0) (12DGR180tipp)
   1,2-Diacyl-sn-glycerol (dioctadecanoyl, n-C18:0) [periplasm] → 1,2-Diacyl-sn-glycerol (dioctadecanoyl, n-C18:0) [cytosol]
   MetaNetX MNXR94680

7. 2 5 diketo D gluconate transport via proton symport  reversible  periplasm (25DKGLCNt2rpp)
   2,5-diketo-D-gluconate [periplasm] + H+ [periplasm] → 2,5-diketo-D-gluconate [cytosol] + H+ [cytosol]

8. 2-Acyl-sn-glycero-3-phosphatidate (n-C18:1) transporter via facilitated diffusion (periplasm) (2AGPA181tipp)
   2-octadec-11-enoyl-sn-glycerol 3-phosphate [periplasm] → 2-octadec-11-enoyl-sn-glycerol 3-phosphate [cytosol]
   MetaNetX MNXR94749

9. 2-Acyl-sn-glycero-3-phosphoethanolamine (n-C16:1) transporter via facilitated diffusion (periplasm) (2AGPE161tipp)
   2-Acyl-sn-glycero-3-phosphoethanolamine (n-C16:1) [periplasm] → 2-Acyl-sn-glycero-3-phosphoethanolamine (n-C16:1) [cytosol]
   MetaNetX MNXR94754

10. 2-Acyl-sn-glycero-3-phosphoethanolamine (n-C18:1) transporter via facilitated diffusion (periplasm) (2AGPE181tipp)
   2-Acyl-sn-glycero-3-phosphoethanolamine (n-C18:1) [periplasm] → 2-Acyl-sn-glycero-3-phosphoethanolamine (n-C18:1) [cytosol]
   MetaNetX MNXR94756

11. 2-Acyl-sn-glycero-3-phosphoglycerol (n-C12:0) transporter via facilitated diffusion (periplasm) (2AGPG120tipp)
   2-Acyl-sn-glycero-3-phosphoglycerol (n-C12:0) [periplasm] → 2-Acyl-sn-glycero-3-phosphoglycerol (n-C12:0) [cytosol]
   MetaNetX MNXR94764

12. 2-Acyl-sn-glycero-3-phosphoglycerol (n-C16:0) transporter via facilitated diffusion (periplasm) (2AGPG160tipp)
   2-Acyl-sn-glycero-3-phosphoglycerol (n-C16:0) [periplasm] → 2-Acyl-sn-glycero-3-phosphoglycerol (n-C16:0) [cytosol]
   MetaNetX MNXR94767

13. 2-Acyl-sn-glycero-3-phosphoglycerol (n-C16:1) transporter via facilitated diffusion (periplasm) (2AGPG161tipp)
   2-Acyl-sn-glycero-3-phosphoglycerol (n-C16:1) [periplasm] → 2-Acyl-sn-glycero-3-phosphoglycerol (n-C16:1) [cytosol]
   MetaNetX MNXR94768

14. 2-Acyl-sn-glycero-3-phosphoglycerol (n-C18:0) transporter via facilitated diffusion (periplasm) (2AGPG180tipp)
   2-Acyl-sn-glycero-3-phosphoglycerol (n-C18:0) [periplasm] → 2-Acyl-sn-glycero-3-phosphoglycerol (n-C18:0) [cytosol]
   MetaNetX MNXR94769

15. 2-Acyl-sn-glycero-3-phosphoglycerol (n-C18:1) transporter via facilitated diffusion (periplasm) (2AGPG181tipp)
   2-Acyl-sn-glycero-3-phosphoglycerol (n-C18:1) [periplasm] → 2-Acyl-sn-glycero-3-phosphoglycerol (n-C18:1) [cytosol]
   MetaNetX MNXR94770

16. 2 ketogluconate transporter (2DHGLCNkt_tpp)
   2-Dehydro-D-gluconate [periplasm] + H+ [periplasm] → 2-Dehydro-D-gluconate [cytosol] + H+ [cytosol]
   MetaNetX MNXR94790

17. DHCINM transport via diffusion   periplasm (34DHCINMtpp)
   3,4-Dihydroxy-trans-cinnamate [periplasm] ⇌ 3,4-Dihydroxy-trans-cinnamate [cytosol]
   MetaNetX MNXR94832

18. 4-hydroxybenzoate transport out via antiporter (4HBZt3pp)
   4-Hydroxybenzoate [cytosol] + H+ [periplasm] → 4-Hydroxybenzoate [periplasm] + H+ [cytosol]
   Genes: GFFONJ_00486

19. 4 hydroxyphenylacetate transport in via proton symport periplasm (4HOXPACt2pp_1)
   4 Hydroxyphenylacetic acid C8H8O3 [periplasm] + H+ [periplasm] → 4 Hydroxyphenylacetic acid C8H8O3 [cytosol] + H+ [cytosol]
   MetaNetX MNXR137948

20. 4 Oxopentanoate transport via Na symport (4OXPTNtpp)
   4 Oxopentanoate [periplasm] + Sodium [periplasm] → 4 Oxopentanoate [cytosol] + Sodium [cytosol]

21. Acetaldehyde reversible transport (periplasm) (ACALDtpp)
   Acetaldehyde [periplasm] ⇌ Acetaldehyde [cytosol]
   Genes: none (spontaneous)
   MetaNetX MNXR95212

22. N-Acetyl-D-glucosamine transport via PEP:Pyr PTS  (periplasm) (ACGAptspp)
   N-Acetyl-D-glucosamine [periplasm] + Phosphoenolpyruvate [cytosol] → N-Acetyl-D-glucosamine 6-phosphate [cytosol] + Pyruvate [cytosol]
   Genes: GFFONJ_01519
   MetaNetX MNXR95253

23. Citrate transport via sodium symport  periplasm (ACONCt4pp)
   Cis-Aconitate [periplasm] + Sodium [periplasm] → Cis-Aconitate [cytosol] + Sodium [cytosol]
   Genes: GFFONJ_03982 and GFFONJ_04219

24. Cisaconitate transport periplasm (ACONCtupp)
   Cis-Aconitate [periplasm] → Cis-Aconitate [cytosol]
   Genes: GFFONJ_00403 and GFFONJ_03982
   MetaNetX MNXR95381

25. O-Acetyl-L-serine export via facilitated transport (ACSERtpp)
   O-Acetyl-L-serine [cytosol] → O-Acetyl-L-serine [periplasm]
   Genes: GFFONJ_01203 or GFFONJ_01804 or GFFONJ_02764 or GFFONJ_03457
   Rhea 29659, 29660; MetaNetX MNXR95416

26. Na+/Acetate symport (periplasm) (ACt4pp)
   Acetate [periplasm] + Sodium [periplasm] → Acetate [cytosol] + Sodium [cytosol]
   MetaNetX MNXR95430

27. AEP transport via ABC system periplasm (AEPabcpp)
   2-Aminoethylphosphonate [periplasm] + ATP [cytosol] + H2O [cytosol] → 2-Aminoethylphosphonate [cytosol] + ADP [cytosol] + H+ [cytosol] + Phosphate [cytosol]
   Genes: (GFFONJ_01267 and GFFONJ_02501) or (GFFONJ_02673 and GFFONJ_03931 and GFFONJ_03933)
   Rhea 32775, 32776; MetaNetX MNXR95498

28. D-alanyl-D-alanine (DalaDala) transport via ABC system (periplasm) (ALAALAabcpp)
   D-Alanyl-D-alanine [periplasm] + ATP [cytosol] + H2O [cytosol] → ADP [cytosol] + D-Alanyl-D-alanine [cytosol] + H+ [cytosol] + Phosphate [cytosol]
   Genes: (GFFONJ_00583 and GFFONJ_00656 and GFFONJ_00658 and GFFONJ_00660) or (GFFONJ_00583 and GFFONJ_00657 and GFFONJ_00658 and GFFONJ_00660) or (GFFONJ_01746 and GFFONJ_02020 and GFFONJ_04053 and GFFONJ_04056) or (GFFONJ_02020 and GFFONJ_04053 and GFFONJ_04055 and GFFONJ_04056) or (GFFONJ_00583 and GFFONJ_00585 and GFFONJ_00657 and GFFONJ_00658 and GFFONJ_00660) or (GFFONJ_00583 and GFFONJ_00656 and GFFONJ_00657 and GFFONJ_00658 and GFFONJ_00660) or (GFFONJ_00583 and GFFONJ_00657 and GFFONJ_00658 and GFFONJ_00660 and GFFONJ_02579) or (GFFONJ_00656 and GFFONJ_00657 and GFFONJ_00658 and GFFONJ_00660 and GFFONJ_02424) or (GFFONJ_01746 and GFFONJ_02020 and GFFONJ_04053 and GFFONJ_04055 and GFFONJ_04056)
   MetaNetX MNXR95677

29. L-alanine transport via ABC system (periplasm) (ALAabcpp)
   L-Alanine [periplasm] + ATP [cytosol] + H2O [cytosol] → ADP [cytosol] + L-Alanine [cytosol] + H+ [cytosol] + Phosphate [cytosol]
   Genes: (GFFONJ_00616 and GFFONJ_03368) or (GFFONJ_03367 and GFFONJ_03368) or (GFFONJ_03367 and GFFONJ_03368 and GFFONJ_03370) or (GFFONJ_01408 and GFFONJ_01409 and GFFONJ_01410 and GFFONJ_01411 and GFFONJ_01413)
   MetaNetX MNXR95703

30. Arsenite transporter via sodium antiport (periplasm) (ASO3t4pp)
   Arsenite [cytosol] + Sodium [periplasm] → Arsenite [periplasm] + Sodium [cytosol]
   Genes: GFFONJ_01896
   MetaNetX MNXR96071

31. L-aspartate transport via ABC system (periplasm) (ASPabcpp), EC 3.6.3.21
   L-Aspartate [periplasm] + ATP [cytosol] + H2O [cytosol] → ADP [cytosol] + L-Aspartate [cytosol] + H+ [cytosol] + Phosphate [cytosol]
   Genes: GFFONJ_03885 and GFFONJ_03886 and GFFONJ_03887 and GFFONJ_03888
   Rhea 29039, 29040; MetaNetX MNXR96103

32. Bicarbonate transport via ABC system (periplasm) (BCT1_syn)
   ATP [cytosol] + H2O [cytosol] + Bicarbonate [periplasm] → ADP [cytosol] + H+ [cytosol] + Bicarbonate [cytosol] + Phosphate [cytosol]
   Genes: GFFONJ_00375 and GFFONJ_03898
   MetaNetX MNXR96227

33. Butanesulfonate transport via ABC system (periplasm) (BUTSO3abcpp)
   ATP [cytosol] + Butanesulfonate [periplasm] + H2O [cytosol] → ADP [cytosol] + Butanesulfonate [cytosol] + H+ [cytosol] + Phosphate [cytosol]
   Genes: GFFONJ_00855 or GFFONJ_01786 or GFFONJ_02561 or (GFFONJ_00855 and GFFONJ_01786) or (GFFONJ_01785 and GFFONJ_01787) or (GFFONJ_01787 and GFFONJ_02561) or (GFFONJ_01786 and GFFONJ_01787 and GFFONJ_02561)
   MetaNetX MNXR96350

34. Benzoate transport in via proton symport  2H (BZt2_pp)
   Benzoate [periplasm] + 2 H+ [periplasm] → Benzoate [cytosol] + 2 H+ [cytosol]

35. Cadmium (Cd+2) transport out via proton antiport (periplasm) (CD2t4pp)
   Cadmium [cytosol] + H+ [periplasm] + Potassium [periplasm] → Cadmium [periplasm] + H+ [cytosol] + Potassium [cytosol]
   Genes: GFFONJ_00287 or (GFFONJ_02383 and GFFONJ_02384) or (GFFONJ_00287 and GFFONJ_02383 and GFFONJ_02384)
   MetaNetX MNXR96498

36. L-Cysteinylglycine (Cys-Gly) transport via ABC system (periplasm) (CGLYabcpp)
   ATP [cytosol] + Cys Gly [periplasm] + H2O [cytosol] → ADP [cytosol] + Cys Gly [cytosol] + H+ [cytosol] + Phosphate [cytosol]
   Genes: (GFFONJ_00583 and GFFONJ_00656 and GFFONJ_00658 and GFFONJ_00660) or (GFFONJ_00583 and GFFONJ_00657 and GFFONJ_00658 and GFFONJ_00660) or (GFFONJ_00583 and GFFONJ_00585 and GFFONJ_00657 and GFFONJ_00658 and GFFONJ_00660) or (GFFONJ_00583 and GFFONJ_00656 and GFFONJ_00657 and GFFONJ_00658 and GFFONJ_00660) or (GFFONJ_00583 and GFFONJ_00657 and GFFONJ_00658 and GFFONJ_00660 and GFFONJ_02579) or (GFFONJ_00656 and GFFONJ_00657 and GFFONJ_00658 and GFFONJ_00660 and GFFONJ_02424)
   MetaNetX MNXR96656

37. Chitobiose transport via PEP:Pyr PTS (periplasm) (CHTBSptspp)
   N,N'-diacetylchitobiose [periplasm] + Phosphoenolpyruvate [cytosol] → Diacetylchitobiose-6-phosphate [cytosol] + Pyruvate [cytosol]
   Genes: GFFONJ_01519
   MetaNetX MNXR138170

38. Citrate transport via sodium symport  periplasm (CITt4pp_1)
   Citrate [periplasm] + Sodium [periplasm] → Citrate [cytosol] + Sodium [cytosol]
   Genes: GFFONJ_03982 and GFFONJ_04219

39. Citrate transport periplasm (CITtupp)
   Citrate [periplasm] → Citrate [cytosol]
   Genes: GFFONJ_00403 and GFFONJ_03982
   Rhea 33183, 33184; MetaNetX MNXR96756

40. Chloramphenicol transport via diffusion  periplasm to cytosol (CMt2ppi)
   Chloramphenicol [periplasm] → Chloramphenicol [cytosol]

41. CO2 transporter via diffusion (periplasm) (CO2tpp)
   CO2 [periplasm] ⇌ CO2 [cytosol]
   Genes: none (spontaneous)
   MetaNetX MNXR96810

42. Cobalt transport out via proton antiporter (periplasm) (COBALTt4pp)
   Co2+ [cytosol] + H+ [periplasm] + Potassium [periplasm] → Co2+ [periplasm] + H+ [cytosol] + Potassium [cytosol]
   Genes: GFFONJ_00287 or (GFFONJ_02383 and GFFONJ_02384) or (GFFONJ_00287 and GFFONJ_02383 and GFFONJ_02384)
   MetaNetX MNXR96822

43. L-carnitine transport via ABC system (periplasm) (CRNabcpp)
   ATP [cytosol] + L-Carnitine [periplasm] + H2O [cytosol] → ADP [cytosol] + L-Carnitine [cytosol] + H+ [cytosol] + Phosphate [cytosol]
   Genes: GFFONJ_01416 and GFFONJ_01417 and GFFONJ_01418
   Rhea 38719, 38720; MetaNetX MNXR96905

44. Crotonobetaine transport via ABC system (periplasm) (CTBTabcpp)
   ATP [cytosol] + Crotonobetaine [periplasm] + H2O [cytosol] → ADP [cytosol] + Crotonobetaine [cytosol] + H+ [cytosol] + Phosphate [cytosol]
   Genes: GFFONJ_01416 and GFFONJ_01417 and GFFONJ_01418
   MetaNetX MNXR96938

45. Cronobetaine outward transport (H+ antiport) (CTBTt2rpp)
   Crotonobetaine [periplasm] + H+ [periplasm] ⇌ Crotonobetaine [cytosol] + H+ [cytosol]
   MetaNetX MNXR96939

46. Copper transport via ABC system (periplasm) (CUabcpp), EC 3.6.3.4
   ATP [cytosol] + Copper [periplasm] + H2O [cytosol] → ADP [cytosol] + Copper [cytosol] + H+ [cytosol] + Phosphate [cytosol]
   Genes: GFFONJ_00649 or GFFONJ_02090 or GFFONJ_02300
   Rhea 10376, 10377; MetaNetX MNXR96952

47. Cyanate transport via proton symport  periplasm (CYANt2pp)
   Hydrogen cyanide [periplasm] + H+ [periplasm] → Hydrogen cyanide [cytosol] + H+ [cytosol]
   Genes: GFFONJ_00562

48. Co transport via diffusion (periplasm to cytosol) (Cotpp)
   Carbon monoxide [periplasm] ⇌ Carbon monoxide [cytosol]
   Genes: none (spontaneous)
   MetaNetX MNXR96863

49. D-alanine transport via ABC peptide transporter (DALAabcpp)
   D-Alanine [periplasm] + ATP [cytosol] + H2O [cytosol] → ADP [cytosol] + D-Alanine [cytosol] + H+ [cytosol] + Phosphate [cytosol]
   Genes: GFFONJ_03367 and GFFONJ_03370 and GFFONJ_03371

50. 1-deoxy-d-xyluose transport (DXYLUDtpp)
   1-deoxy-D-xylulose [periplasm] + H+ [periplasm] → 1-deoxy-D-xylulose [cytosol] + H+ [cytosol]
   MetaNetX MNXR97834

51. Ethanesulfonate transport via ABC system (periplasm) (ETHSO3abcpp)
   ATP [cytosol] + Ethanesulfonate [periplasm] + H2O [cytosol] → ADP [cytosol] + Ethanesulfonate [cytosol] + H+ [cytosol] + Phosphate [cytosol]
   Genes: GFFONJ_01786 or GFFONJ_02561 or (GFFONJ_00855 and GFFONJ_01786) or (GFFONJ_01785 and GFFONJ_01787) or (GFFONJ_01787 and GFFONJ_02561) or (GFFONJ_01786 and GFFONJ_01787 and GFFONJ_02561)
   MetaNetX MNXR97977

52. Ethanol reversible transport via diffusion (periplasm) (ETOHtrpp)
   Ethanol [periplasm] ⇌ Ethanol [cytosol]
   Genes: none (spontaneous)
   Rhea 35267, 35268; MetaNetX MNXR97980

53. Fatty-acid--CoA ligase (butanoate transport via vectoral Co-A coupling) (FACOAL40t2pp)
   ATP [cytosol] + Butyrate (n-C4:0) [periplasm] + Coenzyme A [cytosol] + H+ [periplasm] → AMP [cytosol] + Butanoyl-CoA [cytosol] + H+ [cytosol] + Diphosphate [cytosol]
   MetaNetX MNXR99201

54. Fatty-acid--CoA ligase (isovalerate transport via vectoral Co-A coupling) (FACOAL50It2pp)
   3-Methylbutanoic acid [periplasm] + ATP [cytosol] + Coenzyme A [cytosol] + H+ [periplasm] → AMP [cytosol] + H+ [cytosol] + Isovaleryl-CoA [cytosol] + Diphosphate [cytosol]
   MetaNetX MNXR99202

55. Formaldehyde transport via diffusion (periplasm) (FALDtpp)
   Formaldehyde [periplasm] ⇌ Formaldehyde [cytosol]
   Genes: none (spontaneous)
   MetaNetX MNXR99238

56. Iron (III) transport via ABC system (GTP) (periplasm) (FE3Gabcpp)
   Iron (Fe3+) [periplasm] + GTP [cytosol] + H2O [cytosol] → Iron (Fe3+) [cytosol] + GDP [cytosol] + H+ [cytosol] + Phosphate [cytosol]
   Genes: GFFONJ_04135
   MetaNetX MNXR99513

57. Enterochelin transport2 via ABC system periplasm (FEENTER2tpp)
   ATP [cytosol] + Enterochelin [cytosol] + H2O [cytosol] → ADP [cytosol] + Enterochelin [periplasm] + H+ [cytosol] + Phosphate [cytosol]
   Genes: GFFONJ_02316
   MetaNetX MNXR99542

58. Enterochelin transport (secretion) (FEENTERtpp)
   Enterochelin [cytosol] + H+ [periplasm] → Enterochelin [periplasm] + H+ [cytosol]
   Genes: GFFONJ_02899 or GFFONJ_03187
   Rhea 29435, 29436; MetaNetX MNXR99550

59. Ferulate transport via diffusion   periplasm (FERtpp)
   Ferulate [periplasm] ⇌ Ferulate [cytosol]
   MetaNetX MNXR99584

60. Formamide transport (FOAMtrpp)
   Formamide [cytosol] ⇌ Formamide [periplasm]
   MetaNetX MNXR99611

61. Fructose transport via PEP:Pyr PTS (f6p generating) (periplasm) (FRUpts2pp)
   D-Fructose [periplasm] + Phosphoenolpyruvate [cytosol] → D-Fructose 6-phosphate [cytosol] + Pyruvate [cytosol]
   Genes: GFFONJ_01519 or (GFFONJ_00695 and GFFONJ_01519)
   MetaNetX MNXR99662

62. D-fructose transport via PEP:Pyr PTS (periplasm) (FRUptspp)
   D-Fructose [periplasm] + Phosphoenolpyruvate [cytosol] → D-Fructose 1-phosphate [cytosol] + Pyruvate [cytosol]
   Genes: GFFONJ_01519
   MetaNetX MNXR99661

63. Sn-glycerol-3-phosphocholine transport via ABC system (periplasm) (G3PCabcpp)
   ATP [cytosol] + Sn-Glycero-3-phosphocholine [periplasm] + H2O [cytosol] → ADP [cytosol] + Sn-Glycero-3-phosphocholine [cytosol] + H+ [cytosol] + Phosphate [cytosol]
   Genes: (GFFONJ_00665 and GFFONJ_01982 and GFFONJ_02456 and GFFONJ_02458) or (GFFONJ_00665 and GFFONJ_02456 and GFFONJ_02458 and GFFONJ_02540)
   MetaNetX MNXR99873

64. Sn-glycerol-3-phosphoethanolamine transport via ABC system (periplasm) (G3PEabcpp)
   ATP [cytosol] + Sn-Glycero-3-phosphoethanolamine [periplasm] + H2O [cytosol] → ADP [cytosol] + Sn-Glycero-3-phosphoethanolamine [cytosol] + H+ [cytosol] + Phosphate [cytosol]
   Genes: (GFFONJ_00665 and GFFONJ_01982 and GFFONJ_02456 and GFFONJ_02458) or (GFFONJ_00665 and GFFONJ_02456 and GFFONJ_02458 and GFFONJ_02540)
   MetaNetX MNXR99883

65. Sn-glycerol-3-phosphoglycerol transport via ABC system (periplasm) (G3PGabcpp)
   ATP [cytosol] + Glycerophosphoglycerol [periplasm] + H2O [cytosol] → ADP [cytosol] + Glycerophosphoglycerol [cytosol] + H+ [cytosol] + Phosphate [cytosol]
   Genes: (GFFONJ_00665 and GFFONJ_01982 and GFFONJ_02456 and GFFONJ_02458) or (GFFONJ_00665 and GFFONJ_02456 and GFFONJ_02458 and GFFONJ_02540)
   MetaNetX MNXR99885

66. Sn-glycerol-3-phosphoethanolamine transport via ABC system (periplasm) (G3PIabcpp)
   ATP [cytosol] + Sn-Glycero-3-phospho-1-inositol [periplasm] + H2O [cytosol] → ADP [cytosol] + Sn-Glycero-3-phospho-1-inositol [cytosol] + H+ [cytosol] + Phosphate [cytosol]
   Genes: (GFFONJ_00665 and GFFONJ_01982 and GFFONJ_02456 and GFFONJ_02458) or (GFFONJ_00665 and GFFONJ_02456 and GFFONJ_02458 and GFFONJ_02540)
   MetaNetX MNXR99887

67. Sn-glycerol-3-phosphoserine transport via ABC system (periplasm) (G3PSabcpp)
   ATP [cytosol] + Glycerophosphoserine [periplasm] + H2O [cytosol] → ADP [cytosol] + Glycerophosphoserine [cytosol] + H+ [cytosol] + Phosphate [cytosol]
   Genes: (GFFONJ_00665 and GFFONJ_01982 and GFFONJ_02456 and GFFONJ_02458) or (GFFONJ_00665 and GFFONJ_02456 and GFFONJ_02458 and GFFONJ_02540)
   MetaNetX MNXR99892

68. D-galacturonate transport via proton symport, reversible (periplasm) (GALURt2rpp)
   D-Galacturonate [periplasm] + H+ [periplasm] → D-Galacturonate [cytosol] + H+ [cytosol]
   Genes: GFFONJ_01052 or (GFFONJ_02630 and GFFONJ_02631 and GFFONJ_02632)
   MetaNetX MNXR100020

69. D-galactose transport via ABC system (periplasm) (GALabcpp), EC 3.6.3.17
   ATP [cytosol] + D-Galactose [periplasm] + H2O [cytosol] → ADP [cytosol] + D-Galactose [cytosol] + H+ [cytosol] + Phosphate [cytosol]
   Genes: (GFFONJ_00529 and GFFONJ_00645) or (GFFONJ_00529 and GFFONJ_03715) or (GFFONJ_00596 and GFFONJ_00645) or (GFFONJ_00835 and GFFONJ_00836) or (GFFONJ_00834 and GFFONJ_00835 and GFFONJ_00837) or (GFFONJ_00834 and GFFONJ_00835 and GFFONJ_00836 and GFFONJ_00837)
   MetaNetX MNXR100023

70. D-glucuronate transport via proton symport, reversible (periplasm) (GLCURt2rpp)
   D-Glucuronate [periplasm] + H+ [periplasm] → D-Glucuronate [cytosol] + H+ [cytosol]
   Genes: GFFONJ_01052 or (GFFONJ_02630 and GFFONJ_02631 and GFFONJ_02632)
   Rhea 28955, 28956; MetaNetX MNXR100234

71. D-glucose transport via ABC system (periplasm) (GLCabcpp), EC 3.6.3.17
   ATP [cytosol] + D-Glucose [periplasm] + H2O [cytosol] → ADP [cytosol] + D-Glucose [cytosol] + H+ [cytosol] + Phosphate [cytosol]
   Genes: (GFFONJ_00529 and GFFONJ_00645) or (GFFONJ_00529 and GFFONJ_03715) or (GFFONJ_00596 and GFFONJ_00645) or (GFFONJ_01945 and GFFONJ_01946 and GFFONJ_03911 and GFFONJ_03912)
   MetaNetX MNXR100236

72. D-glucose transport via PEP:Pyr PTS (periplasm) (GLCptspp)
   D-Glucose [periplasm] + Phosphoenolpyruvate [cytosol] → D-Glucose 6-phosphate [cytosol] + Pyruvate [cytosol]
   Genes: GFFONJ_01519 or (GFFONJ_00695 and GFFONJ_01519)
   MetaNetX MNXR100237

73. L-glutamine transport via ABC system (periplasm) (GLNabcpp), EC 3.6.3.21
   ATP [cytosol] + L-Glutamine [periplasm] + H2O [cytosol] → ADP [cytosol] + L-Glutamine [cytosol] + H+ [cytosol] + Phosphate [cytosol]
   Genes: GFFONJ_00931 or GFFONJ_00932
   Rhea 29895, 29896; MetaNetX MNXR100258

74. 4-aminobutyrate/glutamate antiport (periplasm) (GLUABUTt7pp)
   4-Aminobutanoate [cytosol] + L-Glutamate [periplasm] ⇌ 4-Aminobutanoate [periplasm] + L-Glutamate [cytosol]
   Rhea 28919, 28920; MetaNetX MNXR100276

75. L-glutamate transport via ABC system (periplasm) (GLUabcpp), EC 3.6.3.21
   ATP [cytosol] + L-Glutamate [periplasm] + H2O [cytosol] → ADP [cytosol] + L-Glutamate [cytosol] + H+ [cytosol] + Phosphate [cytosol]
   Genes: GFFONJ_03885 and GFFONJ_03886 and GFFONJ_03887 and GFFONJ_03888
   Rhea 29035, 29036; MetaNetX MNXR100299

76. L-glutamate transport via proton symport, reversible (periplasm) (GLUt2rpp)
   L-Glutamate [periplasm] + H+ [periplasm] → L-Glutamate [cytosol] + H+ [cytosol]
   Genes: GFFONJ_01559 and GFFONJ_01560
   MetaNetX MNXR100300

77. Na+/glutamate symport (periplasm) (GLUt4pp)
   L-Glutamate [periplasm] + Sodium [periplasm] → L-Glutamate [cytosol] + Sodium [cytosol]
   Genes: GFFONJ_01559 and GFFONJ_01560
   Rhea 29031, 29032; MetaNetX MNXR100285

78. Sn-Glycerol 2-phosphate transport via ABC system (periplasm) (GLYC2Pabcpp)
   ATP [cytosol] + Glycerol 2-phosphate [periplasm] + H2O [cytosol] → ADP [cytosol] + Glycerol 2-phosphate [cytosol] + H+ [cytosol] + Phosphate [cytosol]
   Genes: GFFONJ_00665 and GFFONJ_01982 and GFFONJ_02456 and GFFONJ_02458
   Rhea 34759, 34760; MetaNetX MNXR100318

79. Sn-Glycerol 3-phosphate transport via ABC system (periplasm) (GLYC3Pabcpp), EC 3.6.3.20
   ATP [cytosol] + Glycerol 3-phosphate [periplasm] + H2O [cytosol] → ADP [cytosol] + Glycerol 3-phosphate [cytosol] + H+ [cytosol] + Phosphate [cytosol]
   Genes: (GFFONJ_00665 and GFFONJ_01982 and GFFONJ_02456 and GFFONJ_02458) or (GFFONJ_00665 and GFFONJ_02456 and GFFONJ_02458 and GFFONJ_02540)
   Rhea 21668, 21669; MetaNetX MNXR100320

80. Glycerol transport via channel (periplasm) (GLYCtpp)
   Glycerol [cytosol] ⇌ Glycerol [periplasm]
   Genes: none (spontaneous)
   Rhea 29675, 29676; MetaNetX MNXR100343

81. H2O transport via diffusion (periplasm) (H2Otpp)
   H2O [periplasm] ⇌ H2O [cytosol]
   Genes: GFFONJ_03592 (can also be spontaneous)
   Rhea 29667, 29668; MetaNetX MNXR98641

82. Mercury  Hg2  transport via diffusion  periplasm to cytoplasm (HG2tppi)
   Mercury charged 2 [periplasm] → Mercury charged 2 [cytosol]

83. L-histidine transport via ABC system (periplasm) (HISabcpp), EC 3.6.3.21
   ATP [cytosol] + H2O [cytosol] + L-Histidine [periplasm] → ADP [cytosol] + H+ [cytosol] + L-Histidine [cytosol] + Phosphate [cytosol]
   Genes: (GFFONJ_02643 and GFFONJ_02645) or (GFFONJ_02643 and GFFONJ_02645 and GFFONJ_02646) or (GFFONJ_02643 and GFFONJ_02644 and GFFONJ_02645 and GFFONJ_02646) or (GFFONJ_03885 and GFFONJ_03886 and GFFONJ_03887 and GFFONJ_03888) or (GFFONJ_01408 and GFFONJ_01409 and GFFONJ_01410 and GFFONJ_01411 and GFFONJ_01413)
   Rhea 29891, 29892; MetaNetX MNXR100644

84. L-histidine reversible transport via proton symport (periplasm) (HISt2rpp)
   H+ [periplasm] + L-Histidine [periplasm] → H+ [cytosol] + L-Histidine [cytosol]
   Genes: GFFONJ_00921
   Rhea 37047, 37048; MetaNetX MNXR100645

85. H+/K+ gastric/non-gastric P-ATPase and ABC ATPase (periplasm) (HKtpp), EC 3.6.3.10, 3.6.3.12
   ATP [cytosol] + H2O [cytosol] + Potassium [periplasm] → ADP [cytosol] + H+ [periplasm] + Potassium [cytosol] + Phosphate [cytosol]
   Genes: GFFONJ_01249 and GFFONJ_01250 and GFFONJ_01251
   Rhea 16777, 16778; MetaNetX MNXR100657

86. L-homoserineserine efflux via proton symport (HOMt2pp)
   H+ [periplasm] + L-Homoserine [cytosol] → H+ [cytosol] + L-Homoserine [periplasm]
   Genes: GFFONJ_01369 or GFFONJ_03308 or GFFONJ_03326
   Rhea 29003, 29004; MetaNetX MNXR100676

87. Citrate transport via sodium symport  periplasm (ICITt4pp)
   Isocitrate [periplasm] + Sodium [periplasm] → Isocitrate [cytosol] + Sodium [cytosol]
   Genes: GFFONJ_03982 and GFFONJ_04219

88. Isocitrate transport periplasm (ICITtupp)
   Isocitrate [periplasm] → Isocitrate [cytosol]
   Genes: GFFONJ_00403 and GFFONJ_03982
   MetaNetX MNXR100788

89. L-isoleucine transport via ABC system (periplasm) (ILEabcpp)
   ATP [cytosol] + H2O [cytosol] + L-Isoleucine [periplasm] → ADP [cytosol] + H+ [cytosol] + L-Isoleucine [cytosol] + Phosphate [cytosol]
   Genes: (GFFONJ_00616 and GFFONJ_03368) or (GFFONJ_03367 and GFFONJ_03368) or (GFFONJ_00617 and GFFONJ_03367 and GFFONJ_03370) or (GFFONJ_03367 and GFFONJ_03368 and GFFONJ_03369) or (GFFONJ_03367 and GFFONJ_03368 and GFFONJ_03370) or (GFFONJ_03367 and GFFONJ_03370 and GFFONJ_03371) or (GFFONJ_03885 and GFFONJ_03886 and GFFONJ_03887 and GFFONJ_03888)
   Rhea 29819, 29820; MetaNetX MNXR100821

90. Indole transport via proton symport, irreversible (periplasm) (INDOLEt2pp)
   H+ [periplasm] + Indole [periplasm] → H+ [cytosol] + Indole [cytosol]
   Genes: GFFONJ_02669 or GFFONJ_03278
   Rhea 29227, 29228; MetaNetX MNXR100835

91. Isethionate transport via ABC system (periplasm) (ISETACabcpp)
   ATP [cytosol] + H2O [cytosol] + Isethionic acid [periplasm] → ADP [cytosol] + H+ [cytosol] + Isethionic acid [cytosol] + Phosphate [cytosol]
   Genes: GFFONJ_00855 or GFFONJ_01786 or GFFONJ_02561 or (GFFONJ_00855 and GFFONJ_01786) or (GFFONJ_01785 and GFFONJ_01787) or (GFFONJ_01787 and GFFONJ_02561) or (GFFONJ_01786 and GFFONJ_01787 and GFFONJ_02561)
   MetaNetX MNXR100880

92. KDO(2)-lipid IV A transport via ABC system (periplasm) (K2L4Aabcpp)
   ATP [cytosol] + H2O [cytosol] + KDO(2)-lipid IV(A) [cytosol] → ADP [cytosol] + H+ [cytosol] + KDO(2)-lipid IV(A) [periplasm] + Phosphate [cytosol]
   Genes: GFFONJ_01684 or GFFONJ_03343
   Rhea 35247, 35248; MetaNetX MNXR100899

93. Lactose transport via proton aniport (periplasm) (LCTSt3ipp)
   H+ [periplasm] + Lactose [cytosol] → H+ [cytosol] + Lactose [periplasm]
   Genes: GFFONJ_02137 or GFFONJ_02879 or GFFONJ_04098
   Rhea 28863, 28864; MetaNetX MNXR101026

94. L-cysteate transport via ABC system (periplasm) (LCYSTabcpp)
   L-Cysteate [periplasm] + ATP [cytosol] + H2O [cytosol] → L-Cysteate [cytosol] + ADP [cytosol] + H+ [cytosol] + Phosphate [cytosol]
   Genes: GFFONJ_01785 and GFFONJ_01787
   MetaNetX MNXR101033

95. L-leucine transport via ABC system (periplasm) (LEUabcpp)
   ATP [cytosol] + H2O [cytosol] + L-Leucine [periplasm] → ADP [cytosol] + H+ [cytosol] + L-Leucine [cytosol] + Phosphate [cytosol]
   Genes: (GFFONJ_00616 and GFFONJ_03368) or (GFFONJ_03367 and GFFONJ_03368) or (GFFONJ_00617 and GFFONJ_03367 and GFFONJ_03370) or (GFFONJ_03367 and GFFONJ_03368 and GFFONJ_03369) or (GFFONJ_03367 and GFFONJ_03368 and GFFONJ_03370) or (GFFONJ_03367 and GFFONJ_03370 and GFFONJ_03371) or (GFFONJ_03885 and GFFONJ_03886 and GFFONJ_03887 and GFFONJ_03888) or (GFFONJ_01408 and GFFONJ_01409 and GFFONJ_01410 and GFFONJ_01411 and GFFONJ_01413)
   Rhea 29807, 29808; MetaNetX MNXR101054

96. Maltohexaose transport via ABC system (periplasm) (MALTHXabcpp)
   ATP [cytosol] + H2O [cytosol] + Maltohexaose [periplasm] → ADP [cytosol] + H+ [cytosol] + Maltohexaose [cytosol] + Phosphate [cytosol]
   Genes: GFFONJ_03413 or (GFFONJ_00786 and GFFONJ_01885) or (GFFONJ_00786 and GFFONJ_03413)
   MetaNetX MNXR101353

97. Maltose transport via ABC system (periplasm) (MALTabcpp), EC 3.6.3.19
   ATP [cytosol] + H2O [cytosol] + Maltose [periplasm] → ADP [cytosol] + H+ [cytosol] + Maltose [cytosol] + Phosphate [cytosol]
   Genes: GFFONJ_03413 or (GFFONJ_00786 and GFFONJ_01885) or (GFFONJ_00786 and GFFONJ_03413)
   Rhea 22132, 22133; MetaNetX MNXR101362

98. Maltose transport via PEP:Pyr PTS (periplasm) (MALTptspp)
   Maltose [periplasm] + Phosphoenolpyruvate [cytosol] → Maltose 6'-phosphate [cytosol] + Pyruvate [cytosol]
   Genes: GFFONJ_01519
   MetaNetX MNXR101363

99. D-mannose transport via PEP:Pyr PTS (periplasm) (MANptspp)
   D-Mannose [periplasm] + Phosphoenolpyruvate [cytosol] → D-Mannose 6-phosphate [cytosol] + Pyruvate [cytosol]
   Genes: GFFONJ_01519 or (GFFONJ_00695 and GFFONJ_01519)
   MetaNetX MNXR101401

100. Melibiose transport in via antiport (periplasm) (MELIBt3ipp)
   H+ [periplasm] + Melibiose [cytosol] → H+ [cytosol] + Melibiose [periplasm]
   Genes: GFFONJ_02137 or GFFONJ_02879
   MetaNetX MNXR138588

101. Methanol reversible transport via diffusion (periplasm) (MEOHtrpp)
   Methanol [periplasm] ⇌ Methanol [cytosol]
   Genes: none (spontaneous)
   Rhea 34871, 34872; MetaNetX MNXR101464

102. L-methionine transport via ABC system (periplasm) (METabcpp)
   ATP [cytosol] + H2O [cytosol] + L-Methionine [periplasm] → ADP [cytosol] + H+ [cytosol] + L-Methionine [cytosol] + Phosphate [cytosol]
   Genes: GFFONJ_04296 or (GFFONJ_01451 and GFFONJ_04295) or (GFFONJ_04294 and GFFONJ_04295) or (GFFONJ_04294 and GFFONJ_04296) or (GFFONJ_03885 and GFFONJ_03886 and GFFONJ_03887 and GFFONJ_03888)
   Rhea 29779, 29780; MetaNetX MNXR101489

103. Magnesium transport in via proton symport (periplasm) (MGt2pp)
   H+ [periplasm] + Magnesium [periplasm] → H+ [cytosol] + Magnesium [cytosol]
   Genes: GFFONJ_02858 or GFFONJ_03282
   MetaNetX MNXR101553

104. Methanesulfonate transport via ABC system (periplasm) (MSO3abcpp)
   ATP [cytosol] + H2O [cytosol] + Methanesulfonate [periplasm] → ADP [cytosol] + H+ [cytosol] + Methanesulfonate [cytosol] + Phosphate [cytosol]
   Genes: GFFONJ_01786 or GFFONJ_02561 or (GFFONJ_00855 and GFFONJ_01786) or (GFFONJ_01785 and GFFONJ_01787) or (GFFONJ_01787 and GFFONJ_02561) or (GFFONJ_01786 and GFFONJ_01787 and GFFONJ_02561)
   MetaNetX MNXR101741

105. Passive diffusion (M_XYLtpp)
   M-Xylene [periplasm] ⇌ M-Xylene [cytosol]
   MetaNetX MNXR101794

106. Nickel transport out via antiport (periplasm) (NI2t4pp)
   H+ [periplasm] + Potassium [periplasm] + Nickel [cytosol] → H+ [cytosol] + Potassium [cytosol] + Nickel [periplasm]
   Genes: GFFONJ_00287 or (GFFONJ_02383 and GFFONJ_02384) or (GFFONJ_00287 and GFFONJ_02383 and GFFONJ_02384)
   MetaNetX MNXR101957